Pathway: O-Antigen nucleotide sugar biosynthesis - Halorhabdus sp. SVX81
KEGG pathway hasv00541
Organism: Halorhabdus sp. SVX81 (Prokaryotes > Archaea > Methanobacteriota > Halorhabdus)
Projected from a reference pathway through KEGG orthologs, so not all of it need apply to this organism.
Class: Metabolism > Glycan biosynthesis and metabolism

[Reactions]
  UDP-glucose => UDP-glucuronate. UDP-glucose + H2O + 2 NAD+ <=> UDP-glucuronate + 2 NADH + 2 H+ (R00286, EC 1.1.1.22). Catalysed by UDPglucose 6-dehydrogenase: aglM (SVXHr_0473).
  D-Glucose 1-phosphate => dTDP-glucose. dTTP + D-Glucose 1-phosphate <=> Diphosphate + dTDP-glucose (R02328, EC 2.7.7.24). Catalysed by glucose-1-phosphate thymidylyltransferase: aglF (SVXHr_0474), rfbA (SVXHr_0561), gcd1 (SVXHr_0626), gcd1-3 (SVXHr_1866); UDP-N-acetylglucosamine diphosphorylase / glucose-1-phosphate thymidylyltransferase / UDP-N-acetylgalactosamine diphosphorylase / glucosamine-1-phosphate N-acetyltransferase / galactosamine-1-phosphate N-acetyltransferase: gcd1-2 (SVXHr_1663).
  GDP-4-dehydro-6-deoxy-D-mannose => GDP-L-fucose. GDP-L-fucose + NADP+ <=> GDP-4-dehydro-6-deoxy-D-mannose + NADPH + H+ (R05692, EC 1.1.1.271). Catalysed by GDP-L-fucose synthase: fcl (SVXHr_0486).
  N-Acetyl-alpha-D-glucosamine 1-phosphate => UDP-N-acetyl-alpha-D-glucosamine. UTP + N-Acetyl-alpha-D-glucosamine 1-phosphate <=> Diphosphate + UDP-N-acetyl-alpha-D-glucosamine (R00416, EC 2.7.7.23). Catalysed by UDP-N-acetylglucosamine diphosphorylase / glucose-1-phosphate thymidylyltransferase / UDP-N-acetylgalactosamine diphosphorylase / glucosamine-1-phosphate N-acetyltransferase / galactosamine-1-phosphate N-acetyltransferase: gcd1-2.
